A KEGG organism pathway
Organism: Ureaplasma parvum serovar 3 ATCC 27815 (Prokaryotes > Bacteria > Mycoplasmatota > Ureaplasma)
The steps and any description are KEGG's general ones. This genome's genes are matched to them by orthology.

## Reactions
* Inosine <=> Hypoxanthine. Inosine + Orthophosphate <=> Hypoxanthine + alpha-D-Ribose 1-phosphate (R01863, EC 2.4.2.1). Catalysed by purine-nucleoside phosphorylase: deoD (UPA3_0291).
* AMP <=> ADP. ATP + AMP <=> 2 ADP (R00127, EC 2.7.4.3). Catalysed by adenylate kinase: adk (UPA3_0259).
* GMP <=> GDP. ATP + GMP <=> ADP + GDP (R00332, EC 2.7.4.8). Catalysed by guanylate kinase: gmk (UPA3_0220).
* Guanosine <=> Guanine. Guanosine + Orthophosphate <=> Guanine + alpha-D-Ribose 1-phosphate (R02147, EC 2.4.2.1). Catalysed by purine-nucleoside phosphorylase: deoD.
* D-Ribose 5-phosphate => 5-Phospho-alpha-D-ribose 1-diphosphate. ATP + D-Ribose 5-phosphate <=> AMP + 5-Phospho-alpha-D-ribose 1-diphosphate (R01049, EC 2.7.6.1). Catalysed by ribose-phosphate pyrophosphokinase: prs (UPA3_0199).
* 1-(5'-Phosphoribosyl)-5-amino-4-imidazolecarboxamide <=> 5-Amino-4-imidazolecarboxyamide. 1-(5'-Phosphoribosyl)-5-amino-4-imidazolecarboxamide + Diphosphate <=> 5-Amino-4-imidazolecarboxyamide + 5-Phospho-alpha-D-ribose 1-diphosphate (R04378, EC 2.4.2.7). Catalysed by adenine phosphoribosyltransferase: apt (UPA3_0506).
* Hypoxanthine => IMP. IMP + Diphosphate <=> Hypoxanthine + 5-Phospho-alpha-D-ribose 1-diphosphate (R01132, EC 2.4.2.8). Catalysed by hypoxanthine phosphoribosyltransferase: hpt (UPA3_0107).
* Adenine <=> Deoxyadenosine. Deoxyadenosine + Orthophosphate <=> Adenine + 2-Deoxy-D-ribose 1-phosphate (R02557, EC 2.4.2.1). Catalysed by purine-nucleoside phosphorylase: deoD.
* dAMP <=> dADP. ATP + dAMP <=> ADP + dADP (R01547, EC 2.7.4.3). Catalysed by adenylate kinase: adk.
* Deoxyinosine <=> Hypoxanthine. Deoxyinosine + Orthophosphate <=> Hypoxanthine + 2-Deoxy-D-ribose 1-phosphate (R02748, EC 2.4.2.1). Catalysed by purine-nucleoside phosphorylase: deoD.
* AMP <=> Adenine. AMP + Diphosphate <=> Adenine + 5-Phospho-alpha-D-ribose 1-diphosphate (R00190, EC 2.4.2.7). Catalysed by adenine phosphoribosyltransferase: apt.
* Adenosine <=> Adenine. Adenosine + Orthophosphate <=> Adenine + alpha-D-Ribose 1-phosphate (R01561, EC 2.4.2.1). Catalysed by purine-nucleoside phosphorylase: deoD.
* Xanthine => Xanthosine 5'-phosphate. Xanthosine 5'-phosphate + Diphosphate <=> Xanthine + 5-Phospho-alpha-D-ribose 1-diphosphate (R02142, EC 2.4.2.8). Catalysed by hypoxanthine phosphoribosyltransferase: hpt.
* Xanthosine <=> Xanthine. Xanthosine + Orthophosphate <=> Xanthine + alpha-D-Ribose 1-phosphate (R02297, EC 2.4.2.1). Catalysed by purine-nucleoside phosphorylase: deoD.
* Urea => HCO3- + Ammonia. Urea + 2 H2O <=> HCO3- + 2 Ammonia (R13420, EC 3.5.1.5). Catalysed by urease subunit alpha: ureC (UPA3_0451); urease subunit beta: ureB (UPA3_0452); urease subunit gamma: ureA (UPA3_0453).
* Guanine => GMP. GMP + Diphosphate <=> Guanine + 5-Phospho-alpha-D-ribose 1-diphosphate (R01229, EC 2.4.2.8). Catalysed by hypoxanthine phosphoribosyltransferase: hpt.
* dGMP <=> dGDP. ATP + dGMP <=> ADP + dGDP (R02090, EC 2.7.4.8). Catalysed by guanylate kinase: gmk.
* dZMP => dZDP. dZMP + ATP <=> dZDP + ADP (R12852, EC 2.7.4.8). Catalysed by guanylate kinase: gmk.
* Deoxyguanosine <=> Guanine. Deoxyguanosine + Orthophosphate <=> Guanine + 2-Deoxy-D-ribose 1-phosphate (R01969, EC 2.4.2.1). Catalysed by purine-nucleoside phosphorylase: deoD.
* GTP => Guanosine 3'-diphosphate 5'-triphosphate. ATP + GTP <=> AMP + Guanosine 3'-diphosphate 5'-triphosphate (R00429, EC 2.7.6.5). Catalysed by GTP diphosphokinase / guanosine-3',5'-bis(diphosphate) 3'-diphosphatase: UPA3_0293.
* Guanosine 3',5'-bis(diphosphate) <=> GDP. Guanosine 3',5'-bis(diphosphate) + H2O <=> GDP + Diphosphate (R00336, EC 3.1.7.2). Catalysed by GTP diphosphokinase / guanosine-3',5'-bis(diphosphate) 3'-diphosphatase: UPA3_0293.
* 2',3'-Cyclic AMP => 3'-AMP. 2',3'-Cyclic AMP + H2O <=> 3'-AMP (R03537, EC 3.1.4.16). Catalysed by 2',3'-cyclic-nucleotide 2'-phosphodiesterase: UPA3_0526.
* 2',3'-Cyclic GMP => Guanosine 3'-phosphate. 2',3'-Cyclic GMP + H2O <=> Guanosine 3'-phosphate (R05135, EC 3.1.4.16). Catalysed by 2',3'-cyclic-nucleotide 2'-phosphodiesterase: UPA3_0526.

This pathway is Purine metabolism - Ureaplasma parvum serovar 3 ATCC 27815.
KEGG pathway upa00230
Class: Metabolism > Nucleotide metabolism

## Modules complete in this genome
* PRPP biosynthesis, ribose-5P => PRPP (M00005)
